Citrate cycle (TCA cycle) in an organism or community that the file does not name
Subsystem of AAA278I18_SEED_model (joshamilton/Hamilton_acI_2017), a genome-scale metabolic model of an organism or community that the file does not name. It holds 5 reactions and 3 genes.
The model file names no subsystems; reactions are grouped by the subsystem or pathway that their identifiers have in BiGG, VMH, KEGG or MetaCyc, so a group may be only a fragment of its pathway.

reaction | equation | compartment | EC | gene rule | PMID
rxn01388_c0: isocitrate hydro-lyase | Isocitrate ⇌ cis-Aconitate + H2O | cytosol_0 | 4.2.1.3 | unknown gene and AAA278I18_CDS_1314 | -
rxn00974_c0: citrate hydro-lyase | Citrate ⇌ cis-Aconitate + H2O | cytosol_0 | 4.2.1.3 | unknown gene and AAA278I18_CDS_1314 | -
rxn00256_c0: Citrate oxaloacetate-lyase ((pro-3S)-CH2COO- -> acetyl-CoA) | Oxaloacetate + H2O + Acetyl-CoA → Citrate + H+ + CoA | cytosol_0 | 2.3.3.1 | AAA278I18_CDS_1639 | -
rxn00441_c0: 2-Oxoglutarate:Thiamin diphosphate 2-oxidoreductase(decarboxylating | H+ + 2-Oxoglutarate + TPP → 3-Carboxy-1-hydroxypropyl-ThPP + CO2 | cytosol_0 | 1.2.4.2 | AAA278I18_CDS_1614 | -
rxn02376_c0: 3-Carboxy-1-hydroxypropyl-ThPP:lipoamde | Lipoamide + 3-Carboxy-1-hydroxypropyl-ThPP ⇌ S-Succinyldihydrolipoamide + TPP | cytosol_0 | 1.2.4.2 | AAA278I18_CDS_1614 | -